Path2Models BMID000000142814: Citrate cycle (TCA cycle)
Organism: Escherichia coli APEC O78
25 reactions and 40 genes.
The model assigns no subsystems; reactions are grouped by the KEGG pathway of their KEGG reaction, so a group may be only a fragment of its pathway. Arrows are two-way because the pipeline did not curate directions.

1. oxalosuccinate carboxy-lyase (2-oxoglutarate-forming) (MNXR5404_i), EC 1.1.1.41, 1.1.1.42, 4.1.1.-
   H(+) + oxalatosuccinate(3-) ⇌ CO(2) + 2-oxoglutarate  (intracellular)
   Genes: APECO78_09640

2. R00621 (MNXR59171_i), EC 1.2.4.2
   2 H(+) + 2-oxoglutarate + Thiamine diphosphate ⇌ CO(2) + 3-Carboxy-1-hydroxypropyl-ThPP  (intracellular)
   Genes: APECO78_07155 or APECO78_04020 or APECO78_07160

3. R03316 (MNXR59473_i), EC 1.2.4.2
   [Dihydrolipoyllysine-residue succinyltransferase] S-succinyldihydrolipoyllysine + Thiamine diphosphate ⇌ 3-Carboxy-1-hydroxypropyl-ThPP + Enzyme N6-(lipoyl)lysine  (intracellular)
   Genes: APECO78_07155 or APECO78_04020 or APECO78_07160

4. R03270 (MNXR59470_i), EC 1.2.4.1
   H(+) + [Dihydrolipoyllysine-residue acetyltransferase] S-acetyldihydrolipoyllysine + Thiamine diphosphate ⇌ 2-Hydroxyethyl-ThPP + Enzyme N6-(lipoyl)lysine  (intracellular)
   Genes: APECO78_04010 or APECO78_04015 or APECO78_04020

5. pyruvate:thiamin diphosphate acetaldehydetransferase (decarboxylating) (MNXR59103_i), EC 1.2.4.1, 2.2.1.6, 4.1.1.1
   H(+) + H(+) + pyruvate + Thiamine diphosphate ⇌ CO(2) + 2-Hydroxyethyl-ThPP  (intracellular)
   Genes: APECO78_04010 or APECO78_03840 or APECO78_03845 or APECO78_22205 or APECO78_22210 or APECO78_22685 or APECO78_22690 or APECO78_04015 or APECO78_04020

6. ATP:oxaloacetate carboxy-lyase (transphosphorylating;phosphoenolpyruvate-forming) (MNXR4383_i), EC 4.1.1.49
   CO(2) + ADP + phosphoenolpyruvate ⇌ ATP + oxaloacetate  (intracellular)
   Genes: APECO78_20805 or APECO78_00570

7. acetyl-CoA:oxaloacetate C-acetyltransferase (thioester-hydrolysing) (MNXR1298_i), EC 2.3.3.1, 2.3.3.3, 4.1.3.7
   H2O + acetyl-CoA(4-) + oxaloacetate ⇌ H(+) + CoA + citrate  (intracellular)
   Genes: APECO78_07125 or APECO78_06655 or APECO78_06660 or APECO78_06665

8. citrate hydro-lyase (cis-aconitate-forming) (MNXR443_i), EC 4.2.1.3, 4.2.1.4
   H2O + cis-aconitate(3-) ⇌ citrate  (intracellular)
   Genes: APECO78_04030 or APECO78_07350 or APECO78_10250

9. acetyl-CoA:oxaloacetate C-acetyltransferase [(pro-S)-carboxymethyl-forming, ADP-phosphorylating] (MNXR389_i), EC 2.3.3.8, 4.1.3.6
   CoA + citrate + ATP ⇌ acetyl-CoA(4-) + oxaloacetate + ADP + phosphate  (intracellular)
   Genes: APECO78_07125 or APECO78_06655 or APECO78_06660 or APECO78_06665

10. acetyl-CoA:enzyme N6-(dihydrolipoyl)lysine S-acetyltransferase (MNXR15075_i), EC 2.3.1.12
   dihydrolipoylprotein + acetyl-CoA(4-) ⇌ CoA + [Dihydrolipoyllysine-residue acetyltransferase] S-acetyldihydrolipoyllysine  (intracellular)
   Genes: APECO78_04015 or APECO78_04010 or APECO78_04020

11. pyruvate:ferredoxin 2-oxidoreductase (CoA-acetylating) (MNXR56605_i), EC 1.2.7.-, 1.2.7.1
   H(+) + CO(2) + reduced ferredoxin + acetyl-CoA(4-) ⇌ CoA + oxidized ferredoxin + pyruvate  (intracellular)
   Genes: APECO78_00545 or APECO78_04010 or APECO78_04015 or APECO78_04020 or APECO78_07785 or APECO78_08495 or APECO78_19405 or APECO78_10620

12. 2-oxoglutarate:ferredoxin oxidoreductase (decarboxylating) (MNXR3972_i), EC 1.2.7.3
   2 H(+) + CO(2) + 2 reduced ferredoxin + succinyl-CoA(5-) ⇌ CoA + 2 oxidized ferredoxin + 2-oxoglutarate  (intracellular)
   Genes: APECO78_04020 or APECO78_07155 or APECO78_07160

13. Isocitrate:NAD+ oxidoreductase (decarboxylating) (MNXR31728_i), EC 1.1.1.286, 1.1.1.41
   NAD(+) + isocitrate(3-) ⇌ NADH(2-) + CO(2) + 2-oxoglutarate  (intracellular)
   Genes: APECO78_09640

14. GTP:oxaloacetate carboxy-lyase (adding GTP;phosphoenolpyruvate-forming) (MNXR55831_i), EC 4.1.1.32
   H(+) + oxaloacetate + GTP ⇌ CO(2) + GDP(2-) + phosphoenolpyruvate  (intracellular)
   Genes: APECO78_00570 or APECO78_20805

15. ITP:oxaloacetate carboxy-lyase (adding ITP; phosphoenolpyruvate-forming) (MNXR57656_i), EC 4.1.1.32, 4.1.1.49
   H(+) + CO(2) + phosphoenolpyruvate + IDP ⇌ ITP(3-) + oxaloacetate  (intracellular)
   Genes: APECO78_00570 or APECO78_20805

16. Succinate:CoA ligase (IDP-forming) (MNXR59181_i), EC 6.2.1.4
   H(+) + phosphate + IDP + succinyl-CoA(5-) ⇌ CoA + succinate(2-) + ITP(3-)  (intracellular)
   Genes: APECO78_07165 or APECO78_07170

17. Succinate:CoA ligase (ADP-forming) (MNXR4958_i), EC 6.2.1.4, 6.2.1.5
   ADP + phosphate + succinyl-CoA(5-) ⇌ CoA + succinate(2-) + ATP  (intracellular)
   Genes: APECO78_07165 or APECO78_07170

18. Succinate:CoA ligase (GDP-forming) (MNXR55927_i), EC 6.2.1.4
   H(+) + CoA + succinate(2-) + GTP ⇌ GDP(2-) + phosphate + succinyl-CoA(5-)  (intracellular)
   Genes: APECO78_07165 or APECO78_07170

19. succinyl-CoA:enzyme N6-(dihydrolipoyl)lysine S-succinyltransferase (MNXR15076_i), EC 2.3.1.61
   dihydrolipoylprotein + succinyl-CoA(5-) ⇌ CoA + [Dihydrolipoyllysine-residue succinyltransferase] S-succinyldihydrolipoyllysine  (intracellular)
   Genes: APECO78_07160 or APECO78_04020 or APECO78_07155

20. Succinate:ubiquinone oxidoreductase (MNXR35686_i), EC 1.3.5.1
   succinate(2-) + Ubiquinone ⇌ Ubiquinol + fumarate(2-)  (intracellular)
   Genes: APECO78_01710 or APECO78_01715 or APECO78_01720 or APECO78_01725 or APECO78_07130 or APECO78_07135 or APECO78_07140 or APECO78_07145

21. (S)-malate hydro-lyase (fumarate-forming) (MNXR2338_i), EC 4.2.1.2
   H2O + fumarate(2-) ⇌ (S)-malate  (intracellular)
   Genes: APECO78_01540 or APECO78_11860 or APECO78_11865

22. (S)-malate:NAD+ oxidoreductase (MNXR3464_i), EC 1.1.1.299, 1.1.1.37, 1.1.1.38
   H(+) + NADH(2-) + oxaloacetate ⇌ NAD(+) + (S)-malate  (intracellular)
   Genes: APECO78_19995

23. enzyme N6-(dihydrolipoyl)lysine:NAD+ oxidoreductase (MNXR60456_i), EC 1.8.1.4
   H(+) + NADH(2-) + Enzyme N6-(lipoyl)lysine ⇌ dihydrolipoylprotein + NAD(+)  (intracellular)
   Genes: APECO78_04020 or APECO78_07155 or APECO78_07160 or APECO78_04010 or APECO78_04015

24. Isocitrate:NADP+ oxidoreductase (MNXR35657_i), EC 1.1.1.42
   H(+) + oxalatosuccinate(3-) + NADPH ⇌ NADP(+) + isocitrate(3-)  (intracellular)
   Genes: APECO78_09640

25. isocitrate hydro-lyase (cis-aconitate-forming) (MNXR30609_i), EC 4.2.1.3
   H2O + cis-aconitate(3-) ⇌ isocitrate(3-)  (intracellular)
   Genes: APECO78_04030 or APECO78_07350 or APECO78_10250

Genes: APECO78_04010, APECO78_03840, APECO78_03845, APECO78_22205, APECO78_22210, APECO78_22685, APECO78_22690, APECO78_04015, APECO78_04020, APECO78_07155, APECO78_07160, APECO78_20805, APECO78_00570, APECO78_07165, APECO78_07170, APECO78_09640, APECO78_01540, APECO78_11860, APECO78_11865, APECO78_04030, APECO78_07350, APECO78_10250, APECO78_07125, APECO78_06655, APECO78_06660, APECO78_06665, APECO78_19995, APECO78_00545, APECO78_07785, APECO78_08495, APECO78_19405, APECO78_10620, APECO78_01710, APECO78_01715, APECO78_01720, APECO78_01725, APECO78_07130, APECO78_07135, APECO78_07140, APECO78_07145